Pathway: Metabolic pathways - Anaerohalosphaera lusitana (part 6 of 6)
KEGG pathway alus01100
Organism: Anaerohalosphaera lusitana (Prokaryotes > Bacteria > Planctomycetota > Anaerohalosphaera)
The steps and any description are KEGG's general ones. This genome's genes are matched to them by orthology.

[Further reactions]
- D-Tagatose 6-phosphate <=> D-Tagatose 1,6-bisphosphate. CTP + D-Tagatose 6-phosphate <=> CDP + D-Tagatose 1,6-bisphosphate (R03237, EC 2.7.1.11). Catalysed by 6-phosphofructokinase 1: pfp_2.
- D-Tagatose 6-phosphate <=> D-Tagatose 1,6-bisphosphate. UTP + D-Tagatose 6-phosphate <=> UDP + D-Tagatose 1,6-bisphosphate (R03238, EC 2.7.1.11). Catalysed by 6-phosphofructokinase 1: pfp_2.
- D-Tagatose 6-phosphate <=> D-Tagatose 1,6-bisphosphate. ITP + D-Tagatose 6-phosphate <=> IDP + D-Tagatose 1,6-bisphosphate (R03239, EC 2.7.1.11). Catalysed by 6-phosphofructokinase 1: pfp_2.
- myo-Inositol 4-phosphate <=> myo-Inositol. myo-Inositol 4-phosphate + H2O <=> myo-Inositol + Orthophosphate (R01186, EC 3.1.3.25). Catalysed by myo-inositol-1(or 4)-monophosphatase: suhB_1, suhB_2.
- Agmatine <=> N1-[(S)-3-amino-3-carboxypropyl]agmatine. N1-[(S)-3-amino-3-carboxypropyl]agmatine + NADP+ + H2O <=> Agmatine + L-Aspartate 4-semialdehyde + NADPH + H+ (R13291, EC 1.5.1.55). Catalysed by carboxyaminopropylagmatine dehydrogenase: STSP2_02396.
- N1-[(S)-3-amino-3-carboxypropyl]agmatine <=> N1-(3-Aminopropyl)agmatine. N1-[(S)-3-amino-3-carboxypropyl]agmatine <=> N1-(3-Aminopropyl)agmatine + CO2 (R13284, EC 4.1.1.127). Catalysed by carboxyaminopropylagmatine decarboxylase: nspC (STSP2_02395).
- N1-(3-Aminopropyl)agmatine <=> Spermidine. N1-(3-Aminopropyl)agmatine + H2O <=> Spermidine + Urea (R10347, EC 3.5.3.24). Catalysed by N1-aminopropylagmatine ureohydrolase: pah (STSP2_00844).
- 3,4-Dihydroxymandelaldehyde <=> 3,4-Dihydroxyphenylethyleneglycol. 3,4-Dihydroxyphenylethyleneglycol + NAD+ <=> 3,4-Dihydroxymandelaldehyde + NADH + H+ (R04880, EC 1.1.1.1). Catalysed by acetaldehyde dehydrogenase / alcohol dehydrogenase: adhE.
- Creatinine <=> Creatine. Creatinine + H2O <=> Creatine (R01884, EC 3.5.2.10). Catalysed by creatinine amidohydrolase: crnA (STSP2_02811).
- L-Glutamate 5-semialdehyde <=> L-Glutamate. L-Glutamate 5-semialdehyde + NAD+ + H2O <=> L-Glutamate + NADH + H+ (R00245, EC 1.2.1.88). Catalysed by 1-pyrroline-5-carboxylate dehydrogenase: rocA1.
- 3'-Phosphoadenylyl sulfate <=> Adenylyl sulfate. 3'-Phosphoadenylyl sulfate + H2O <=> Adenylyl sulfate + Orthophosphate (R00508, EC 3.1.3.7). Catalysed by bifunctional oligoribonuclease and PAP phosphatase NrnA: nrnA (STSP2_01590).
- Lactose <=> alpha-D-Glucose + D-Galactose. Lactose + H2O <=> alpha-D-Glucose + D-Galactose (R01678, EC 3.2.1.23). Catalysed by beta-galactosidase: lacZ_1 (STSP2_00738), lacZ_2 (STSP2_01152), lacZ_3 (STSP2_01427), lacZ_4 (STSP2_01986), lacZ_6 (STSP2_02529), lacZ_7 (STSP2_02551), lacZ_8 (STSP2_02709).
- Raffinose <=> Sucrose. Raffinose + H2O <=> D-Galactose + Sucrose (R01103, EC 3.2.1.22). Catalysed by alpha-galactosidase: agaA_1 (STSP2_00372), rafA_2 (STSP2_01237), agaA_2 (STSP2_02148), agaA_3 (STSP2_02617).
- Melibiose <=> D-Glucose. Melibiose + H2O <=> D-Galactose + D-Glucose (R01101, EC 3.2.1.22). Catalysed by alpha-galactosidase: agaA_1, rafA_2, agaA_2, agaA_3.
- D-Gal alpha 1->6D-Gal alpha 1->6D-Glucose <=> D-Galactose. D-Gal alpha 1->6D-Gal alpha 1->6D-Glucose + H2O <=> D-Galactose + Melibiose (R05549, EC 3.2.1.22). Catalysed by alpha-galactosidase: agaA_1, rafA_2, agaA_2, agaA_3.
- Raffinose <=> Stachyose. Stachyose + H2O <=> Raffinose + D-Galactose (R03634, EC 3.2.1.22). Catalysed by alpha-galactosidase: agaA_1, rafA_2, agaA_2, agaA_3.
- sn-Glycerol 3-phosphate <=> Glycerone phosphate. sn-Glycerol 3-phosphate + NAD+ <=> Glycerone phosphate + NADH + H+ (R00842, EC 1.1.1.94). Catalysed by glycerol-3-phosphate dehydrogenase (NAD(P)+): gpsA (STSP2_02769).
- sn-Glycerol 3-phosphate <=> Glycerone phosphate. sn-Glycerol 3-phosphate + NADP+ <=> Glycerone phosphate + NADPH + H+ (R00844, EC 1.1.1.94). Catalysed by glycerol-3-phosphate dehydrogenase (NAD(P)+): gpsA.
- sn-Glycerol 3-phosphate <=> 1-Acyl-sn-glycerol 3-phosphate. Acyl phosphate + sn-Glycerol 3-phosphate <=> 1-Acyl-sn-glycerol 3-phosphate + Orthophosphate (R12241, EC 2.3.1.275). Catalysed by acyl phosphate:glycerol-3-phosphate acyltransferase: plsY (STSP2_02123).
- 1,2-Diacyl-sn-glycerol <=> Phosphatidate. ATP + 1,2-Diacyl-sn-glycerol <=> ADP + Phosphatidate (R02240, EC 2.7.1.107). Catalysed by diacylglycerol kinase (ATP): dagK (STSP2_01459).
- 1,2-Diacyl-sn-glycerol <=> 1,2-Diacyl-3-alpha-D-glucosyl-sn-glycerol. UDP-glucose + 1,2-Diacyl-sn-glycerol <=> UDP + 1,2-Diacyl-3-alpha-D-glucosyl-sn-glycerol (R10850, EC 2.4.1.337). Catalysed by 1,2-diacylglycerol 3-alpha-glucosyltransferase: mgtA (STSP2_03343).
- Lactosylceramide <=> Globotriaosylceramide. H2O + Globotriaosylceramide <=> D-Galactose + Lactosylceramide (R05961, EC 3.2.1.22). Catalysed by alpha-galactosidase: agaA_1, rafA_2, agaA_2, agaA_3.
- Globotriaosylceramide <=> Globoside. H2O + Globoside <=> N-Acetyl-D-galactosamine + Globotriaosylceramide (R05963, EC 3.2.1.52). Catalysed by hexosaminidase: exo_I_1, STSP2_00193, exo_I_2, exo_I_3, exo_I_4, exo_I_5.
- GM3 <=> GM2. GM2 + H2O <=> GM3 + N-Acetyl-D-galactosamine (R06004, EC 3.2.1.52). Catalysed by hexosaminidase: exo_I_1, STSP2_00193, exo_I_2, exo_I_3, exo_I_4, exo_I_5.
- 5-Dehydro-4-deoxy-D-glucuronate <=> (4S)-4,6-Dihydroxy-2,5-dioxohexanoate (R04383, EC 5.3.1.17). Catalysed by 4-deoxy-L-threo-5-hexosulose-uronate ketol-isomerase: kduI (STSP2_03195).
- CDP-diacylglycerol <=> Phosphatidylglycerophosphate. CDP-diacylglycerol + sn-Glycerol 3-phosphate <=> CMP + Phosphatidylglycerophosphate (R01801, EC 2.7.8.5). Catalysed by CDP-diacylglycerol---glycerol-3-phosphate 3-phosphatidyltransferase: pgsA2_1 (STSP2_00551).
- Phosphatidylglycerophosphate <=> Phosphatidylglycerol. Phosphatidylglycerophosphate + H2O <=> Phosphatidylglycerol + Orthophosphate (R02029, EC 3.1.3.27). Catalysed by phosphatidylglycerophosphatase A: pgpA (STSP2_00765).
- CDP-diacylglycerol + Phosphatidylglycerol <=> Cardiolipin. Phosphatidylglycerol + CDP-diacylglycerol <=> Cardiolipin + CMP (R02030, EC 2.7.8.41). Catalysed by cardiolipin synthase (CMP-forming): pgsA2_2 (STSP2_03330).
- D-Glucose 6-phosphate <=> D-Glucose. ATP + D-Glucose <=> ADP + D-Glucose 6-phosphate (R00299, EC 2.7.1.2). Catalysed by glucokinase: glcK_1, glcK_2, bglK.
- D-Glucose 6-phosphate <=> D-Fructose 6-phosphate (R00771, EC 5.3.1.9). Catalysed by glucose-6-phosphate isomerase: pgi.
- D-Ornithine <=> 5-Amino-2-oxopentanoic acid. D-Ornithine + 2-Oxo acid <=> 5-Amino-2-oxopentanoic acid + D-Amino acid (R02459, EC 2.6.1.21). Catalysed by D-alanine transaminase: dat_2.
- Lactosylceramide <=> Glucosylceramide. Lactosylceramide + H2O <=> Glucosylceramide + D-Galactose (R03355, EC 3.2.1.23). Catalysed by beta-galactosidase: lacZ_1, lacZ_2, lacZ_3, lacZ_4, lacZ_6, lacZ_7, lacZ_8.
- Lactosylceramide sulfate <=> Gangliotriaosylceramide-II3 sulfate. Gangliotriaosylceramide-II3 sulfate + H2O <=> Lactosylceramide sulfate + N-Acetyl-D-galactosamine (R12963, EC 3.2.1.52). Catalysed by hexosaminidase: exo_I_1, STSP2_00193, exo_I_2, exo_I_3, exo_I_4, exo_I_5.
- Lactosylceramide <=> Lactosylceramide sulfate. Lactosylceramide sulfate + H2O <=> Lactosylceramide + Sulfate (R12961, EC 3.1.6.8). Catalysed by arylsulfatase A: atsA_2, atsA_9, atsA_15, atsA_21.
- Glutathione <=> Cys-Gly. Glutathione + H2O <=> Cys-Gly + L-Glutamate (R00494, EC 3.4.19.13). Catalysed by gamma-glutamyltranspeptidase / glutathione hydrolase: ywrD (STSP2_00600).
- Cys-Gly <=> Glycine + L-Cysteine. Cys-Gly + H2O <=> L-Cysteine + Glycine (R00899, EC 3.4.11.1, 3.4.13.-). Catalysed by leucyl aminopeptidase: pepA (STSP2_00907); dipeptidase D: pepD (STSP2_01465).
- Glutathione <=> (5-L-Glutamyl)-L-amino acid. Glutathione + L-Amino acid <=> Cys-Gly + (5-L-Glutamyl)-L-amino acid (R01262, EC 2.3.2.2). Catalysed by gamma-glutamyltranspeptidase / glutathione hydrolase: ywrD.
- R-S-Glutathione <=> R-S-Cysteinylglycine. R-S-Glutathione + H2O <=> R-S-Cysteinylglycine + L-Glutamate (R03916, EC 2.3.2.2). Catalysed by gamma-glutamyltranspeptidase / glutathione hydrolase: ywrD.
- R-S-Cysteinylglycine <=> S-Substituted L-cysteine. R-S-Cysteinylglycine + H2O <=> S-Substituted L-cysteine + Glycine (R04951, EC 3.4.11.1, 3.4.13.-). Catalysed by leucyl aminopeptidase: pepA; dipeptidase D: pepD.
- L-Fucose <=> L-Fuculose (R03163, EC 5.3.1.25, 5.3.1.3). Catalysed by L-fucose/D-arabinose isomerase: fucI (STSP2_02455).
- Nitroalkane <=> Nitrite. Ethylnitronate + Oxygen + Reduced FMN <=> Acetaldehyde + Nitrite + FMN + H2O (R00025, EC 1.13.12.16). Catalysed by nitronate monooxygenase: STSP2_00638.
- 4-Hydroxy-2-oxoglutarate <=> Glyoxylate. 4-Hydroxy-2-oxoglutarate <=> Pyruvate + Glyoxylate (R00470, EC 4.1.3.42). Catalysed by 2-dehydro-3-deoxyphosphogluconate aldolase / (4S)-4-hydroxy-2-oxoglutarate aldolase: eda.
- ITP <=> IMP. ITP + H2O <=> IMP + Diphosphate (R00720, EC 3.6.1.66). Catalysed by XTP/dITP diphosphohydrolase: rdgB.
- ITP <=> IDP. ATP + IDP <=> ADP + ITP (R00722, EC 2.7.4.6). Catalysed by nucleoside-diphosphate kinase: ndk.
- Ethanol <=> Acetaldehyde. Ethanol + NAD+ <=> Acetaldehyde + NADH + H+ (R00754, EC 1.1.1.1). Catalysed by acetaldehyde dehydrogenase / alcohol dehydrogenase: adhE.
- D-Sorbitol <=> D-Fructose. D-Sorbitol + NAD+ <=> D-Fructose + NADH + H+ (R00875, EC 1.1.1.14). Catalysed by L-iditol 2-dehydrogenase: gutB.
- D-Ribose <=> D-Ribose 5-phosphate. ATP + D-Ribose <=> ADP + D-Ribose 5-phosphate (R01051, EC 2.7.1.15). Catalysed by ribokinase: rbsK (STSP2_02167).
- ADP-ribose <=> D-Ribose 5-phosphate. ADP-ribose + H2O <=> AMP + D-Ribose 5-phosphate (R01054, EC 3.6.1.13, 3.6.1.53). Catalysed by manganese-dependent ADP-ribose/CDP-alcohol diphosphatase: STSP2_00146.
- Butanal <=> Butanoyl-CoA. Butanal + CoA + NAD+ <=> Butanoyl-CoA + NADH + H+ (R01172, EC 1.2.1.10). Catalysed by acetaldehyde dehydrogenase / alcohol dehydrogenase: adhE.
- O-Acetyl-L-homoserine <=> L-Homocysteine. O-Acetyl-L-homoserine + Hydrogen sulfide <=> L-Homocysteine + Acetate (R01287, EC 2.5.1.49). Catalysed by O-acetylhomoserine (thiol)-lyase: mdeA.
- 1,4-beta-D-Xylan <=> D-Xylose. D-Xylose + 1,4-beta-D-Xylan <=> 1,4-beta-D-Xylan + H2O (R01433, EC 3.2.1.37). Catalysed by xylan 1,4-beta-xylosidase: xynD (STSP2_02296).
- D-Xylose <=> D-Xylulose (R01432, EC 5.3.1.5). Catalysed by xylose isomerase: xylA_1.
- Cob(I)alamin <=> Cobamide coenzyme. ATP + Cob(I)alamin <=> Triphosphate + Cobamide coenzyme (R01492, EC 2.5.1.17). Catalysed by cob(I)alamin adenosyltransferase: btuR.
- Deoxycytidine <=> dCMP. dCMP + H2O <=> Deoxycytidine + Orthophosphate (R01664, EC 3.1.3.5). Catalysed by 5'/3'-nucleotidase: surE.
- (R)-S-Lactoylglutathione <=> (R)-Lactate. (R)-S-Lactoylglutathione + H2O <=> Glutathione + (R)-Lactate (R01736, EC 3.1.2.6). Catalysed by hydroxyacylglutathione hydrolase: gloB_1 (STSP2_00241), gloB_2 (STSP2_00555).
- O-Acetyl-L-homoserine <=> L-Homoserine. Acetyl-CoA + L-Homoserine <=> CoA + O-Acetyl-L-homoserine (R01776, EC 2.3.1.31). Catalysed by homoserine O-acetyltransferase/O-succinyltransferase: metX.
- O-Acetyl-L-homoserine <=> L-Homocysteine. O-Acetyl-L-homoserine + Thiosulfate + Thioredoxin + H+ <=> L-Homocysteine + Sulfite + Thioredoxin disulfide + Acetate (R02026). Catalysed by O-acetylhomoserine (thiol)-lyase: mdeA.
- Nicotinamide-beta-riboside <=> Nicotinamide D-ribonucleotide. Nicotinamide D-ribonucleotide + H2O <=> Nicotinamide-beta-riboside + Orthophosphate (R02323, EC 3.1.3.5). Catalysed by 5'/3'-nucleotidase: surE.
- Nicotinamide D-ribonucleotide <=> NAD+. ATP + Nicotinamide D-ribonucleotide <=> Diphosphate + NAD+ (R00137, EC 2.7.7.18). Catalysed by nicotinate-nucleotide adenylyltransferase: nadD.
- L-Rhamnose <=> L-Rhamnulose (R02437, EC 5.3.1.14). Catalysed by L-rhamnose isomerase: rhaA (STSP2_01242).
- L-Rhamnulose <=> L-Rhamnulose 1-phosphate. ATP + L-Rhamnulose <=> ADP + L-Rhamnulose 1-phosphate (R03014, EC 2.7.1.5). Catalysed by rhamnulokinase: rhaB.
- L-Rhamnulose 1-phosphate <=> Glycerone phosphate. L-Rhamnulose 1-phosphate <=> Glycerone phosphate + (S)-Lactaldehyde (R02263, EC 4.1.2.19). Catalysed by rhamnulose-1-phosphate aldolase: rhaD.
- Deoxyuridine <=> dUMP. dUMP + H2O <=> Deoxyuridine + Orthophosphate (R02102, EC 3.1.3.5). Catalysed by 5'/3'-nucleotidase: surE.
- beta-D-Fructose 6-phosphate <=> alpha-D-Glucose 6-phosphate. alpha-D-Glucose 6-phosphate <=> beta-D-Fructose 6-phosphate (R02740, EC 5.3.1.9). Catalysed by glucose-6-phosphate isomerase: pgi.
- 2-Deoxy-D-ribose 5-phosphate <=> D-Glyceraldehyde 3-phosphate. 2-Deoxy-D-ribose 5-phosphate <=> D-Glyceraldehyde 3-phosphate + Acetaldehyde (R01066, EC 4.1.2.4). Catalysed by deoxyribose-phosphate aldolase: deoC1 (STSP2_00899).
- 2-Deoxy-D-ribose 5-phosphate <=> Deoxyribose. 2-Deoxy-D-ribose 5-phosphate + ADP <=> Deoxyribose + ATP (R02750, EC 2.7.1.15). Catalysed by ribokinase: rbsK.
- 3-Oxoacyl-[acyl-carrier protein] <=> (3R)-3-Hydroxyacyl-[acyl-carrier protein]. (3R)-3-Hydroxyacyl-[acyl-carrier protein] + NADP+ <=> 3-Oxoacyl-[acyl-carrier protein] + NADPH + H+ (R02767, EC 1.1.1.100). Catalysed by 3-oxoacyl-[acyl-carrier protein] reductase: fabG_1.
- (3R)-3-Hydroxyacyl-[acyl-carrier protein] <=> trans-2,3-Dehydroacyl-[acyl-carrier protein]. (3R)-3-Hydroxyacyl-[acyl-carrier protein] <=> trans-2,3-Dehydroacyl-[acyl-carrier protein] + H2O (R10208, EC 4.2.1.59). Catalysed by 3-hydroxyacyl-[acyl-carrier-protein] dehydratase: fabZ_1, fabZ_2, fabZ_3; UDP-3-O-[3-hydroxymyristoyl] N-acetylglucosamine deacetylase / 3-hydroxyacyl-[acyl-carrier-protein] dehydratase: lpxC.
- UDP-N-acetylmuramoyl-L-alanine <=> UDP-N-acetylmuramoyl-L-alanyl-D-glutamate. ATP + UDP-N-acetylmuramoyl-L-alanine + D-Glutamate <=> ADP + Orthophosphate + UDP-N-acetylmuramoyl-L-alanyl-D-glutamate (R02783, EC 6.3.2.9). Catalysed by UDP-N-acetylmuramoylalanine--D-glutamate ligase: murD (STSP2_00818).
- UDP-N-acetylmuramoyl-L-alanyl-gamma-D-glutamyl-L-lysine <=> UDPMurNAc(oyl-L-Ala-D-gamma-Glu-L-Lys-D-Ala-D-Ala). ATP + UDP-N-acetylmuramoyl-L-alanyl-gamma-D-glutamyl-L-lysine + D-Alanyl-D-alanine <=> ADP + Orthophosphate + UDPMurNAc(oyl-L-Ala-D-gamma-Glu-L-Lys-D-Ala-D-Ala) (R04573, EC 6.3.2.10). Catalysed by UDP-N-acetylmuramoyl-tripeptide--D-alanyl-D-alanine ligase: murF.
- UDPMurNAc(oyl-L-Ala-D-gamma-Glu-L-Lys-D-Ala-D-Ala) <=> MurAc(oyl-L-Ala-D-gamma-Glu-L-Lys-D-Ala-D-Ala)-diphospho-undecaprenol. UDPMurNAc(oyl-L-Ala-D-gamma-Glu-L-Lys-D-Ala-D-Ala) + di-trans,poly-cis-Undecaprenyl phosphate <=> UMP + MurAc(oyl-L-Ala-D-gamma-Glu-L-Lys-D-Ala-D-Ala)-diphospho-undecaprenol (R05629, EC 2.7.8.13). Catalysed by phospho-N-acetylmuramoyl-pentapeptide-transferase: mraY.
- MurAc(oyl-L-Ala-D-gamma-Glu-L-Lys-D-Ala-D-Ala)-diphospho-undecaprenol <=> Undecaprenyl-diphospho-N-acetylmuramoyl-(N-acetylglucosamine)-L-alanyl-gamma-D-glutamyl-L-lysyl-D-alanyl-D-alanine. MurAc(oyl-L-Ala-D-gamma-Glu-L-Lys-D-Ala-D-Ala)-diphospho-undecaprenol + UDP-N-acetyl-alpha-D-glucosamine <=> Undecaprenyl-diphospho-N-acetylmuramoyl-(N-acetylglucosamine)-L-alanyl-gamma-D-glutamyl-L-lysyl-D-alanyl-D-alanine + UDP (R05662, EC 2.4.1.227). Catalysed by UDP-N-acetylglucosamine--N-acetylmuramyl-(pentapeptide) pyrophosphoryl-undecaprenol N-acetylglucosamine transferase: murG.
- XTP <=> Xanthosine 5'-phosphate. XTP + H2O <=> Xanthosine 5'-phosphate + Diphosphate (R02720, EC 3.6.1.66). Catalysed by XTP/dITP diphosphohydrolase: rdgB.
- Pantetheine <=> Pantetheine 4'-phosphate. ATP + Pantetheine <=> ADP + Pantetheine 4'-phosphate (R02971, EC 2.7.1.33). Catalysed by type III pantothenate kinase: coaX.
- UDP-N-acetylmuramoyl-L-alanine <=> UDP-N-acetylmuramate. ATP + UDP-N-acetylmuramate + L-Alanine <=> ADP + Orthophosphate + UDP-N-acetylmuramoyl-L-alanine (R03193, EC 6.3.2.8). Catalysed by UDP-N-acetylmuramate--alanine ligase: murC (STSP2_03411).
- 2',3'-Cyclic AMP <=> 3'-AMP. 2',3'-Cyclic AMP + H2O <=> 3'-AMP (R03537, EC 3.1.4.16). Catalysed by 2',3'-cyclic-nucleotide 2'-phosphodiesterase: STSP2_02930.
- 3'-AMP <=> Adenosine. 3'-AMP + H2O <=> Adenosine + Orthophosphate (R01562, EC 3.1.3.6). Catalysed by 5'/3'-nucleotidase: surE.
- 2',3'-Cyclic UMP <=> 3'-UMP. 2',3'-Cyclic UMP + H2O <=> 3'-UMP (R03538, EC 3.1.4.16). Catalysed by 2',3'-cyclic-nucleotide 2'-phosphodiesterase: STSP2_02930.
- 3'-UMP <=> Uridine. 3'-UMP + H2O <=> Uridine + Orthophosphate (R01877, EC 3.1.3.6). Catalysed by 5'/3'-nucleotidase: surE.
- Carbamate <=> Carbamoyl phosphate. ATP + Carbamate <=> ADP + Carbamoyl phosphate (R01395, EC 6.3.5.5). Catalysed by carbamoyl-phosphate synthase large subunit: carB, STSP2_03536; carbamoyl-phosphate synthase small subunit: carA.
- D-Allose 6-phosphate <=> D-Allulose 6-phosphate (R09030, EC 5.3.1.6). Catalysed by ribose 5-phosphate isomerase B: ywlF_1, ywlF_2.
- L-Selenocysteine <=> L-Alanine + Hydrogen selenide. L-Selenocysteine + Reduced acceptor <=> Hydrogen selenide + L-Alanine + Acceptor (R03599, EC 4.4.1.16). Catalysed by cysteine desulfurase / selenocysteine lyase: sufS (STSP2_03356).
- Hydrogen selenide <=> Selenophosphoric acid. ATP + Hydrogen selenide + H2O <=> AMP + Selenophosphoric acid + Orthophosphate (R03595, EC 2.7.9.3). Catalysed by selenide, water dikinase: selD (STSP2_01367).
- Selenophosphoric acid <=> L-Selenocysteinyl-tRNA(Sec). L-Seryl-tRNA(Sec) + Selenophosphoric acid <=> L-Selenocysteinyl-tRNA(Sec) + Orthophosphate (R08219, EC 2.9.1.1). Catalysed by L-seryl-tRNA(Ser) seleniumtransferase: selA (STSP2_01373).
- Glutaminyl-tRNA <=> L-Glutamine. ATP + L-Glutamine + tRNA(Gln) <=> AMP + Diphosphate + Glutaminyl-tRNA (R03652, EC 6.1.1.18). Catalysed by glutaminyl-tRNA synthetase: glnS (STSP2_01514).
- Phylloquinone <=> Phylloquinol. Phylloquinone + NADH + H+ <=> Phylloquinol + NAD+ (R03816, EC 1.6.5.2). Catalysed by NAD(P)H dehydrogenase (quinone): wrbA, fldA.
- Glutaminyl-tRNA <=> L-Glutamyl-tRNA(Gln). Glutaminyl-tRNA + L-Glutamate + Orthophosphate + ADP <=> L-Glutamyl-tRNA(Gln) + L-Glutamine + ATP + H2O (R03905, EC 6.3.5.7). Catalysed by aspartyl-tRNA(Asn)/glutamyl-tRNA(Gln) amidotransferase subunit A: gatA (STSP2_02120); aspartyl-tRNA(Asn)/glutamyl-tRNA(Gln) amidotransferase subunit B: gatB (STSP2_02121); aspartyl-tRNA(Asn)/glutamyl-tRNA(Gln) amidotransferase subunit C: gatC (STSP2_02119).
- 2',3'-Cyclic CMP <=> 3'-CMP. 2',3'-Cyclic CMP + H2O <=> 3'-CMP (R03929, EC 3.1.4.16). Catalysed by 2',3'-cyclic-nucleotide 2'-phosphodiesterase: STSP2_02930.
- 3'-CMP <=> Cytidine. 3'-CMP + H2O <=> Cytidine + Orthophosphate (R02370, EC 3.1.3.6). Catalysed by 5'/3'-nucleotidase: surE.
- Globoside <=> alpha-D-Galactosyl-(1->4)-beta-D-galactosyl-(1->4)-beta-D-glucosyl-(1<->1)-ceramide. alpha-D-Galactosyl-(1->4)-beta-D-galactosyl-(1->4)-beta-D-glucosyl-(1<->1)-ceramide + N-Acetyl-D-galactosamine <=> Globoside + H2O (R04184, EC 3.2.1.52). Catalysed by hexosaminidase: exo_I_1, STSP2_00193, exo_I_2, exo_I_3, exo_I_4, exo_I_5.
- alpha-D-Galactosyl-(1->4)-beta-D-galactosyl-(1->4)-beta-D-glucosyl-(1<->1)-ceramide <=> Lactosylceramide. alpha-D-Galactosyl-(1->4)-beta-D-galactosyl-(1->4)-beta-D-glucosyl-(1<->1)-ceramide + H2O <=> D-Galactose + Lactosylceramide (R03618, EC 3.2.1.22). Catalysed by alpha-galactosidase: agaA_1, rafA_2, agaA_2, agaA_3.
- N-Acetyl-D-galactosaminyl-(N-acetylneuraminyl)-D-galactosyl-D-glucosylceramide <=> GM3. N-Acetyl-D-galactosaminyl-(N-acetylneuraminyl)-D-galactosyl-D-glucosylceramide + H2O <=> GM3 + N-Acetyl-D-galactosamine (R04586, EC 3.2.1.52). Catalysed by hexosaminidase: exo_I_1, STSP2_00193, exo_I_2, exo_I_3, exo_I_4, exo_I_5.
- GM3 <=> Lactosylceramide. Lactosylceramide + N-Acetylneuraminate <=> GM3 + H2O (R03491, EC 3.2.1.18). Catalysed by sialidase-1: nedA_1, nedA_2, nedA_3, nedA_5.
- L-Selenocystathionine <=> Selenohomocysteine. L-Selenocystathionine + H2O <=> Selenohomocysteine + Ammonia + Pyruvate (R04941, EC 4.4.1.13). Catalysed by cysteine-S-conjugate beta-lyase: patB.
- Selenohomocysteine <=> L-Selenomethionine. Selenohomocysteine + 5-Methyltetrahydropteroyltri-L-glutamate <=> L-Selenomethionine + Tetrahydropteroyltri-L-glutamate (R09365, EC 2.1.1.13). Catalysed by 5-methyltetrahydrofolate--homocysteine methyltransferase: yitJ_2; methionine synthase / methylenetetrahydrofolate reductase (NADH): yitJ_1.
- L-Selenomethionine <=> Selenomethionyl-tRNA(Met). ATP + L-Selenomethionine + tRNA(Met) <=> AMP + Diphosphate + Selenomethionyl-tRNA(Met) (R04773, EC 6.1.1.10). Catalysed by methionyl-tRNA synthetase: metG (STSP2_00708).
- GA2 <=> Lactosylceramide. GA2 + H2O <=> Lactosylceramide + N-Acetyl-D-galactosamine (R03492, EC 3.2.1.52). Catalysed by hexosaminidase: exo_I_1, STSP2_00193, exo_I_2, exo_I_3, exo_I_4, exo_I_5.
- 2',3'-Cyclic GMP <=> Guanosine 3'-phosphate. 2',3'-Cyclic GMP + H2O <=> Guanosine 3'-phosphate (R05135, EC 3.1.4.16). Catalysed by 2',3'-cyclic-nucleotide 2'-phosphodiesterase: STSP2_02930.
- Guanosine 3'-phosphate <=> Guanosine. Guanosine 3'-phosphate + H2O <=> Guanosine + Orthophosphate (R02148, EC 3.1.3.6). Catalysed by 5'/3'-nucleotidase: surE.
- trans-3-Chloroallyl aldehyde <=> trans-3-Chloro-2-propene-1-ol. trans-3-Chloro-2-propene-1-ol + NAD+ <=> trans-3-Chloroallyl aldehyde + NADH + H+ (R05233, EC 1.1.1.1). Catalysed by acetaldehyde dehydrogenase / alcohol dehydrogenase: adhE.
- cis-3-Chloroallyl aldehyde <=> cis-3-Chloro-2-propene-1-ol. cis-3-Chloro-2-propene-1-ol + NAD+ <=> cis-3-Chloroallyl aldehyde + NADH + H+ (R05234, EC 1.1.1.1). Catalysed by acetaldehyde dehydrogenase / alcohol dehydrogenase: adhE.
- Sorbitol 6-phosphate <=> Sorbose 1-phosphate. Sorbitol 6-phosphate + NADP+ <=> Sorbose 1-phosphate + NADPH + H+ (R03234, EC 1.1.1.-). Catalysed by L-sorbose 1-phosphate reductase: STSP2_02438.
- Sorbitol 6-phosphate <=> D-Fructose 6-phosphate. Sorbitol 6-phosphate + NAD+ <=> D-Fructose 6-phosphate + NADH + H+ (R07133, EC 1.1.1.140). Catalysed by sorbitol-6-phosphate 2-dehydrogenase: srlD (STSP2_02437).
- L-Allothreonine <=> Glycine. L-Allothreonine <=> Glycine + Acetaldehyde (R06171, EC 4.1.2.48). Catalysed by threonine aldolase: ltaA.
- Linamarin <=> Acetone cyanohydrin. Linamarin + H2O <=> Acetone cyanohydrin + beta-D-Glucose (R10040, EC 3.2.1.21). Catalysed by beta-glucosidase: bglX_1, bglX_2.
- (S)-2-Aminobutanoate <=> 2-Oxobutanoate. (S)-2-Aminobutanoate + 2-Oxoglutarate <=> 2-Oxobutanoate + L-Glutamate (R10991, EC 2.6.1.42). Catalysed by branched-chain amino acid aminotransferase: dat_1, ilvE.
- Dextran <=> Isomaltose (R11309, EC 3.2.1.11). Catalysed by dextranase: STSP2_02400.
- H. pylori KDO2-lipid IVA <=> Stearoyl-KDO2-lipid IVA. Octadecanoyl-[acyl-carrier protein] + H. pylori KDO2-lipid IVA <=> Stearoyl-KDO2-lipid IVA + Acyl-carrier protein (R12193, EC 2.3.1.-). Catalysed by Kdo2-lipid IVA lauroyltransferase/acyltransferase: htrB.
- Acyl-[acyl-carrier protein] <=> Acyl phosphate. Acyl-[acyl-carrier protein] + Orthophosphate <=> Acyl phosphate + Acyl-carrier protein (R12240, EC 2.3.1.274). Catalysed by phosphate acyltransferase: plsX (STSP2_02346).
- Daidzin <=> Daidzein. Daidzin + H2O <=> Daidzein + beta-D-Glucose (R13051, EC 3.2.1.21). Catalysed by beta-glucosidase: bglX_1, bglX_2.
- Acyl-[acyl-carrier protein] + Malonyl-[acyl-carrier protein] <=> 3-Oxoacyl-[acyl-carrier protein] + CO2 + Acyl-carrier protein (R02768, EC 2.3.1.179). Catalysed by 3-oxoacyl-[acyl-carrier-protein] synthase II: fabF_1, fabF_2, fabF_3.

[Other genes on the map]
- STSP2_01159: V-type ATP synthase subunit H [K02107]
- atpB (STSP2_02582): F-ATPase subunit 6 [K02108]
- atpF (STSP2_02580): F-type ATPase subunit b [K02109]
- atpE (STSP2_02581): Lipid-binding protein [K02110]
- atpA (STSP2_02578): ATP synthase subunit alpha [K02111; EC 7.1.2.2, 7.2.2.1]
- atpD (STSP2_02576): ATP synthase subunit beta [K02112; EC 7.1.2.2, 7.2.2.1]
- atpH (STSP2_02579): F-type ATPase subunit delta [K02113]
- atpC_2 (STSP2_02575): F-ATPase epsilon subunit [K02114]
- atpG (STSP2_02577): F-ATPase gamma subunit [K02115]
- ntpA (STSP2_01165): V-type sodium ATPase catalytic subunit [K02117; EC 7.1.2.2, 7.2.2.1]
- ntpB (STSP2_01166): V-type sodium pump subunit [K02118]
- atpC_1 (STSP2_01163): V-ATPase subunit [K02119]
- ntpD (STSP2_01167): V-type sodium pump subunit [K02120]
- STSP2_01162: V-type ATP synthase subunit E [K02121]
- STSP2_01160: V-type ATP synthase subunit I [K02123]
- ntpK (STSP2_01161): Sodium ATPase proteolipid component [K02124]
- cbaB (STSP2_02739): Cytochrome c oxidase subunit 2 [K02275; EC 7.1.1.9]
- fucU (STSP2_02454): L-fucose mutarotase [K02431; EC 5.1.3.29]
- rfaC (STSP2_01155): Lipopolysaccharide heptosyltransferase 1 [K02841; EC 2.4.99.23]
- rfaF_1 (STSP2_02126): ADP-heptose--LPS heptosyltransferase 2 [K02843; EC 2.4.99.24]
- rfaG (STSP2_02124): Lipopolysaccharide core biosynthesis protein RfaG [K02844; EC 2.4.1.-]
- rfaF_2 (STSP2_02244): ADP-heptose--LPS heptosyltransferase 2 [K02849; EC 2.4.99.25]
- STSP2_02851: ADP-heptose:LPS heptosyl transferase I [K02849; EC 2.4.99.25]
- pbpA (STSP2_03320): Penicillin-binding protein [K05515; EC 3.4.16.4]
- dac (STSP2_02253): D-alanyl-D-alanine carboxypeptidase precursor [K07259; EC 3.4.16.4, 3.4.21.-]
- spoVD (STSP2_03321): Sporulation-specific penicillin-binding protein [K08384]

[Modules complete in this genome]
- Lysine biosynthesis, DAP aminotransferase pathway, aspartate => lysine (M00527)
- Valine/isoleucine biosynthesis, pyruvate => valine / 2-oxobutanoate => isoleucine (M00019)
- Cysteine biosynthesis, serine => cysteine (M00021)
- Tryptophan biosynthesis, chorismate => tryptophan (M00023)
- Riboflavin biosynthesis, plants and bacteria, GTP => riboflavin/FMN/FAD (M00125)
- Ornithine biosynthesis, glutamate => ornithine (M00028)
- De novo purine biosynthesis, PRPP + glutamine => IMP (M00048)
- Adenine ribonucleotide biosynthesis, IMP => ADP,ATP (M00049)
- Guanine ribonucleotide biosynthesis, IMP => GDP,GTP (M00050)
- Pyrimidine ribonucleotide biosynthesis, UMP => UDP/UTP,CDP/CTP (M00052)
- CMP-KDO biosynthesis, ribulose-5P => CMP-KDO (M00063)
- C1-unit interconversion, prokaryotes (M00140)
- Citrate cycle, first carbon oxidation, oxaloacetate => 2-oxoglutarate (M00010)
- Pentose phosphate pathway (Pentose phosphate cycle) (M00004)
- PRPP biosynthesis, ribose-5P => PRPP (M00005)
- Pentose phosphate pathway, oxidative phase, glucose-6P => ribulose-5P (M00006)
- NAD biosynthesis, aspartate => quinolinate => NAD (M00115)
- Pentose phosphate pathway, non-oxidative phase, fructose-6P => ribose-5P (M00007)
- Proline biosynthesis, glutamate => proline (M00015)
- Coenzyme A biosynthesis, pantothenate => CoA (M00120)
- Biotin biosynthesis, pimeloyl-ACP/CoA => biotin (M00123)
- Assimilatory sulfate reduction, sulfate => H2S (M00176)
- Glycine cleavage system (M00621)
- F-type ATPase, prokaryotes and chloroplasts (M00157)
- Phosphate acetyltransferase-acetate kinase pathway, acetyl-CoA => acetate (M00579)
- Leucine biosynthesis, 2-oxoisovalerate => 2-oxoisocaproate (M00432)
- Fatty acid biosynthesis, initiation (M00082)
- Pyruvate oxidation, pyruvate => acetyl-CoA (M00307)
- Phosphatidylcholine (PC) biosynthesis, PE => PC (M00091)
- Phosphatidylethanolamine (PE) biosynthesis, PA => PS => PE (M00093)
- Arginine biosynthesis, ornithine => arginine (M00844)
- Heme biosynthesis, archaea, siroheme => heme (M00847)
- dTDP-L-Rha biosynthesis, Glc-1P => dTDP-L-Rha (M00793)
- Lipoic acid biosynthesis, plants and bacteria, octanoyl-ACP => dihydrolipoyl-E2/H (M00881)
- UDP-GalNAcA biosynthesis, UDP-GlcNAc => UDP-GalNAcA (M01036)
- Ergothioneine anaerobic biosynthesis, histidine => ergothioneine (M01063)
- PreQ1 biosynthesis, GTP => 7-Aminomethyl-7-deazaguanine (M00988)
- UDP-GlcA/GalA biosynthesis, UDP-Glc => UDP-GlcA => UDP-GalA (M00999)
- GDP-Man biosynthesis, Fru-6P => GDP-Man (M01000)

[Related pathways]
- Glycolysis / Gluconeogenesis; Citrate cycle (TCA cycle); Pentose phosphate pathway; Pentose and glucuronate interconversions; Fructose and mannose metabolism; Galactose metabolism; Ascorbate and aldarate metabolism; Fatty acid biosynthesis; Fatty acid degradation; Ubiquinone and other terpenoid-quinone biosynthesis; Oxidative phosphorylation; Arginine biosynthesis; Purine metabolism; Pyrimidine metabolism; Alanine, aspartate and glutamate metabolism; Glycine, serine and threonine metabolism; Monobactam biosynthesis; Cysteine and methionine metabolism; Valine, leucine and isoleucine degradation; Valine, leucine and isoleucine biosynthesis; Lysine biosynthesis; Lysine degradation; Arginine and proline metabolism; Carbapenem biosynthesis; Histidine metabolism; Tyrosine metabolism; Phenylalanine metabolism; Phenylalanine, tyrosine and tryptophan biosynthesis; Novobiocin biosynthesis; beta-Alanine metabolism; Taurine and hypotaurine metabolism; Selenocompound metabolism; Cyanoamino acid metabolism; D-Amino acid metabolism; Glutathione metabolism; Starch and sucrose metabolism; Other glycan degradation; Amino sugar and nucleotide sugar metabolism; Streptomycin biosynthesis; Polyketide sugar unit biosynthesis; Acarbose and validamycin biosynthesis; Lipopolysaccharide biosynthesis; O-Antigen nucleotide sugar biosynthesis; O-Antigen repeat unit biosynthesis; Exopolysaccharide biosynthesis; Peptidoglycan biosynthesis; Teichoic acid biosynthesis; Glycerolipid metabolism; Inositol phosphate metabolism; Glycerophospholipid metabolism; Sphingolipid metabolism; Pyruvate metabolism; Chloroalkane and chloroalkene degradation; Naphthalene degradation; Glyoxylate and dicarboxylate metabolism; Propanoate metabolism; Butanoate metabolism; C5-Branched dibasic acid metabolism; One carbon pool by folate; Methane metabolism; Carbon fixation by Calvin cycle; Other carbon fixation pathways; Thiamine metabolism; Riboflavin metabolism; Vitamin B6 metabolism; Nicotinate and nicotinamide metabolism; Pantothenate and CoA biosynthesis; Biotin metabolism; Lipoic acid metabolism; Folate biosynthesis; Porphyrin metabolism; Terpenoid backbone biosynthesis; Nitrogen metabolism; Sulfur metabolism; Degradation of flavonoids; Biosynthesis of various plant secondary metabolites
